output_orthofinder_from_CFT073 (PaulineGHG/aucomana): L-isoleucine biosynthesis I (from threonine)
Organism: an organism or community that the file does not name
5 reactions and 14 genes.

- H+ + pyruvate + 2-oxobutanoate -> (S)-2-aceto-2-hydroxybutanoate + CO2 in the cytosol. 2-aceto-2-hydroxy-butyrate synthase, encoded by (UTI89_C4325) or (UTI89_C0086) or (UTI89_C4227) or (UTI89_C0085) or (UTI89_C4226) or (UTI89_C4324).
- H+ + (S)-2-aceto-2-hydroxybutanoate + NADPH -> (R)-2,3-dihydroxy-3-methylpentanoate + NADP+ in the cytosol. Ketol-acid reductoisomerase, encoded by UTI89_C4330.
- (R)-2,3-dihydroxy-3-methylpentanoate -> H2O + (3S)-3-methyl-2-oxopentanoate in the cytosol. 2,3-Dihydroxy-3-methylvalerate dehydratase, encoded by UTI89_C4327.
- L-isoleucine + 2-oxoglutarate <-> L-glutamate + (3S)-3-methyl-2-oxopentanoate in the cytosol. Branched-chain amino acid aminotransferase, encoded by UTI89_C4326.
- L-threonine -> (2Z)-2-aminobut-2-enoate + H2O + H+ in the cytosol. L-serine dehydratase 1, encoded by (UTI89_C4328) or (UTI89_C3552) or (UTI89_C3168) or (UTI89_C2010) or (UTI89_C3547).